Tetrahydrobiopterin metabolism in Staphylococcus epidermidis ERR2221338
Subsystem of AGORA2 Staphylococcus epidermidis ERR2221338, a genome-scale metabolic model of Staphylococcus epidermidis ERR2221338, version 2.01. It holds 3 reactions and 3 genes.

- 6,7-dihydrobiopterin + proton + Nicotinamide adenine dinucleotide - reduced → Nicotinamide adenine dinucleotide + 5,6,7,8-tetrahydrobiopterin in the cytosol. 6, 7-Dihydropteridine Reductase (EC 1.5.1.34), encoded by ERR2221338.contigs.RAST.CDS.1691 or ERR2221338.contigs.RAST.CDS.1793. MetaNetX MNXR97436.
- GTP + Water → 7,8-dihydroneopterin 3-triphosphate(4-) + Formate + proton in the cytosol. GTP Cyclohydrolase I (EC 3.5.4.16), encoded by ERR2221338.contigs.RAST.CDS.1996. Rhea 17476; KEGG R00424; MetaNetX MNXR100453.
- 6,7-dihydrobiopterin + proton + Nicotinamide adenine dinucleotide phosphate - reduced → Nicotinamide adenine dinucleotide phosphate + 5,6,7,8-tetrahydrobiopterin in the cytosol. NADPH:6, 7-Dihydropteridine Oxidoreductase Ec:1.5.1.34, encoded by ERR2221338.contigs.RAST.CDS.1793 or ERR2221338.contigs.RAST.CDS.1691. MetaNetX MNXR105334.